A KEGG organism pathway
Organism: Enterobacter sp. N18-03635 (Prokaryotes > Bacteria > Enterobacteria > Enterobacter)
Derived from the reference map by orthology, which does not show that the pathway is active here.

## Interactions and regulation (reference wiring, genes placed by orthology)
* Key: -> activation, -| inhibition, => induced expression, =| repressed expression, --- binding, -+- dissociation, ..> indirect effect, -/- lost interaction, ... state change.
* Sulfate/Thiosulfate is linked to the complex of cysA + cysW + cysT + ELK40_16505 [cysP] (relation type not given)
* Orthophosphate is linked to the complex of pstB + pstA + pstC + pstS (relation type not given)
* Nitrate/Nitrite/Cyanate is linked to the complex of ELK40_13260 [nrtC] + ntrB + ELK40_13270 [nrtA] (relation type not given)
* L-Lysine/L-Arginine/L-Ornithine is linked to the complex of argT/ELK40_11160 [argT] + hisQ + hisM + hisP (relation type not given)
* L-Glutamine is linked to the complex of glnQ + glnP + glnH (relation type not given)
* Orthophosphoric monoester is linked to the complex of ELK40_02540 [phnC] + phnE + phnD (relation type not given)
* L-Histidine is linked to the complex of hisP + hisQ + hisM + hisJ (relation type not given)
* Taurine is linked to the complex of ELK40_05195 [tauB] + tauC + ELK40_05190 [tauA] (relation type not given)
* Alkanesulfonate is linked to the complex of ELK40_08115 [ssuB] + ssuC + ELK40_08130 [ssuA] (relation type not given)
* L-Arginine is linked to the complex of artP + artQ + artM + ELK40_07680 [artI] + ELK40_07665 [artJ] (relation type not given)
* L-Glutamate/L-Aspartate is linked to the complex of ELK40_06670 [gltL] + ELK40_06680 [gltJ] + gltK + ELK40_06685 [gltI] (relation type not given)
* Spermidine/Putrescine is linked to the complex of potA + potB + potC + potD (relation type not given)
* Thiamine is linked to the complex of thiQ + thiP + ELK40_04185 [thiB] (relation type not given)
* Fe3+ is linked to the complex of ELK40_18730 [afuC]/ELK40_06055 [afuC] + ELK40_18725 [afuB]/ELK40_06050 [afuB] + ELK40_18720 [afuA]/ELK40_06045 [afuA] (relation type not given)
* Molybdate is linked to the complex of modF + modC + ELK40_07110 [modB] + ELK40_07105 [modA]/ELK40_14580 [modA] (relation type not given)
* L-Cystine is linked to the complex of yecC + ELK40_14340 [tcyB] + ELK40_14350 [tcyA] (relation type not given)
* L-Amino acid is linked to the complex of ELK40_20490 [aapP] + ELK40_20485 [aapM] + ELK40_20480 [aapQ] + ELK40_20475 [aapJ] (relation type not given)
* Lipoprotein is linked to the complex of lolD + lolC/lolE (relation type not given)
* Putrescine is linked to the complex of potI + potG + potF + potH (relation type not given)
* Lipopolysaccharide is linked to the complex of ELK40_20140 [lptB] + lptG + lptF (relation type not given)
* Maltose/Maltodextrin is linked to the complex of malK/ELK40_12660 [msmX] + malG + malF + malE (relation type not given)
* Betaine/Choline/L-Proline is linked to the complex of proV + proW + proX (relation type not given)
* Betaine/Choline/L-Proline is linked to the complex of osmV/ELK40_15200 [opuA] + osmY group (osmY, ELK40_10380 [opuBD], ELK40_15195 [opuBD], ELK40_15205 [opuBD]) + osmX/ELK40_15210 [opuC] (relation type not given)
* Galactose oligosaccharide/Cyclomaltodextrin/Maltodextrin is linked to malK/ELK40_12660 [msmX] (relation type not given)
* L-Valine/L-Leucine/L-Isoleucine is linked to the complex of livF/ELK40_11925 [livF]/ELK40_14280 [livF] + ELK40_11920 [livG]/ELK40_14275 [livG]/ELK40_02150 [livG] + livM/ELK40_11915 [livM] + livH/ELK40_11910 [livH]/ELK40_14265 [livH] + ELK40_11930 [livK] group (ELK40_11930 [livK], ELK40_14260 [livK], ELK40_02120 [livK], ELK40_02135 [livK]) (relation type not given)
* Melibiose/Raffinose/Isomaltotriose is linked to ELK40_12660 [msmX] (relation type not given)
* Mannitol/D-Sorbitol is linked to malK/ELK40_12660 [msmX] (relation type not given)
* D-Methionine is linked to the complex of metN/ELK40_09750 [metN] + metI/ELK40_09755 [metI] + nlpA/ELK40_09760 [metQ]/ELK40_04800 [metQ] (relation type not given)
* Urea is linked to the complex of urtE/ELK40_07190 [urtE] + urtD + urtC + urtB + urtA (relation type not given)
* Sucrose/Maltose/alpha,alpha-Trehalose is linked to ELK40_12660 [msmX] (relation type not given)
* Oligopeptide is linked to the complex of ELK40_13115 [oppF] + ELK40_13120 [oppD] + oppC + oppB + oppA/ELK40_08320 [oppA]/ELK40_12610 [oppA] (relation type not given)
* Dipeptide/Heme/5-Aminolevulinate is linked to the complex of ELK40_01730 [dppF] + ELK40_01725 [dppD] + dppC + dppB + ELK40_11190 [dppA]/ELK40_12120 [dppA]/ELK40_01710 [dppA] (relation type not given)
* alpha,alpha-Trehalose/Maltose is linked to malK (relation type not given)
* Glutathione is linked to the complex of gsiA + gsiD + gsiC + gsiB (relation type not given)
* Cellobiose is linked to ELK40_12660 [msmX] (relation type not given)
* alpha-1,5-L-Arabinobiose/alpha-1,5-L-Arabinotriose/alpha-1,5-L-Arabinotetraose is linked to ELK40_12660 [msmX] (relation type not given)
* Chitobiose is linked to ELK40_12660 [msmX] (relation type not given)
* Phospholipid is linked to the complex of mlaF + mlaE + mlaC + mlaD + mlaB (relation type not given)
* Vitamin B12 is linked to the complex of btuD + btuC + btuF (relation type not given)
* Coelichelin/Fe-enterobactin is linked to the complex of ELK40_06395 [fepB] + ELK40_06385 [fepD] + ELK40_06375 [fepC] + ELK40_06380 [fepG] (relation type not given)
* Fe(III)hydroxamate is linked to the complex of fhuD + fhuB + fhuC (relation type not given)
* D-Glucose/D-Mannose is linked to ELK40_12660 [msmX] (relation type not given)
* Zinc cation is linked to the complex of znuC + znuB + znuA (relation type not given)
* L-Arabinose is linked to the complex of ELK40_14205 [araG] + araH + ELK40_14210 [araF] (relation type not given)
* Methyl beta-D-galactoside is linked to the complex of mglA + mglC + mglB (relation type not given)
* D-Xylose is linked to the complex of ELK40_01570 [xylG] + ELK40_01565 [xylH] + ELK40_01575 [xylF] (relation type not given)
* AI-2/D-Ribose/D-Xylose is linked to the complex of rbsA/ELK40_02455 [rbsA] + ELK40_22455 [rbsC]/ELK40_02450 [rbsC] + rbsB/ELK40_02445 [rbsB] (relation type not given)
* D-Galactofuranose is linked to the complex of ELK40_03010 [ytfQ] + ELK40_03015 [ytfR] + yjfF/ELK40_03020 [ytfT] (relation type not given)
* AI-2 is linked to the complex of lsrA + ELK40_19670 [lsrD] + lsrC + lsrB (relation type not given)
* sn-Glycerol 3-phosphate is linked to the complex of ELK40_02175 [ugpC] + ugpE + ugpA + ugpB (relation type not given)
* myo-Inositol is linked to the complex of ELK40_16775 [iatA] + ELK40_16770 [iatP] + ELK40_16780 [ibpA] (relation type not given)

## Genes
* ELK40_16505: sulfate ABC transporter substrate-binding protein [K02048]
* ELK40_22180: sulfate ABC transporter substrate-binding protein [K23163]
* cysT (ELK40_16500): sulfate/thiosulfate ABC transporter permease CysT [K02046]
* cysW (ELK40_16495): sulfate/thiosulfate ABC transporter permease CysW [K02047]
* cysA (ELK40_16490): sulfate/thiosulfate ABC transporter ATP-binding protein CysA [K02045; EC 7.3.2.3]
* ELK40_13270: nitrate ABC transporter substrate-binding protein [K15576]
* ntrB (ELK40_13265): nitrate ABC transporter, permease protein [K15577]
* ELK40_13260: ABC transporter ATP-binding protein [K15578; EC 7.3.2.4]
* ELK40_05190: taurine ABC transporter substrate-binding protein [K15551]
* tauC (ELK40_05200): taurine ABC transporter permease TauC [K15552]
* ELK40_05195: taurine ABC transporter ATP-binding subunit [K10831; EC 7.6.2.7]
* ELK40_08130: sulfonate ABC transporter substrate-binding protein [K15553]
* ssuC (ELK40_08120): aliphatic sulfonate ABC transporter permease SsuC [K15554]
* ELK40_08115: aliphatic sulfonates ABC transporter ATP-binding protein [K15555; EC 7.6.2.14]
* ELK40_07105: molybdate ABC transporter substrate-binding protein [K02020]
* ELK40_14580: ABC transporter substrate-binding protein [K02020]
* ELK40_07110: molybdate ABC transporter permease subunit [K02018]
* modC (ELK40_07115): molybdenum ABC transporter ATP-binding protein ModC [K02017; EC 7.3.2.5]
* modF (ELK40_07090): molybdate ABC transporter ATP-binding protein ModF [K05776]
* ELK40_18720: ABC transporter substrate-binding protein [K02012]
* ELK40_06045: iron ABC transporter substrate-binding protein [K02012]
* ELK40_18725: iron ABC transporter permease [K02011]
* ELK40_06050: iron ABC transporter permease [K02011]
* ELK40_18730: ABC transporter ATP-binding protein [K02010; EC 7.2.2.7]
* ELK40_06055: ABC transporter ATP-binding protein [K02010; EC 7.2.2.7]
* ELK40_04185: thiamine ABC transporter substrate binding subunit [K02064]
* thiP (ELK40_04180): thiamine/thiamine pyrophosphate ABC transporter permease ThiP [K02063]
* thiQ (ELK40_04175): thiamine ABC transporter ATP-binding protein ThiQ [K02062; EC 7.6.2.15]
* potD (ELK40_09090): spermidine/putrescine ABC transporter substrate-binding protein PotD [K11069]
* potC (ELK40_09095): spermidine/putrescine ABC transporter permease PotC [K11070]
* potB (ELK40_09100): spermidine/putrescine ABC transporter permease PotB [K11071]
* potA (ELK40_09105): spermidine/putrescine ABC transporter ATP-binding protein PotA [K11072; EC 7.6.2.11]
* potF (ELK40_07625): spermidine/putrescine ABC transporter substrate-binding protein PotF [K11073]
* potI (ELK40_07640): putrescine ABC transporter permease PotI [K11074]
* potH (ELK40_07635): putrescine ABC transporter permease PotH [K11075]
* potG (ELK40_07630): putrescine ABC transporter ATP-binding subunit PotG [K11076; EC 7.6.2.16]
* proX (ELK40_17875): proline/glycine betaine ABC transporter substrate-binding protein ProX [K02002]
* proW (ELK40_17870): proline/glycine betaine ABC transporter permease ProW [K02001]
* proV (ELK40_17865): proline/glycine betaine ABC transporter ATP-binding protein ProV [K02000; EC 7.6.2.9]
* osmX (ELK40_10385): osmoprotectant ABC transporter substrate-binding protein OsmX [K05845]
* ELK40_15210: ABC transporter substrate-binding protein [K05845]
* ELK40_10380: osmoprotectant ABC transporter permease OsmW [K05846]
* osmY (ELK40_10390): osmoprotectant ABC transporter permease OsmY [K05846]
* ELK40_15195: ABC transporter permease [K05846]
* ELK40_15205: ABC transporter permease [K05846]
* osmV (ELK40_10375): osmoprotectant ABC transporter ATP-binding protein OsmV [K05847; EC 7.6.2.9]
* ELK40_15200: ABC transporter ATP-binding protein [K05847; EC 7.6.2.9]
* malE (ELK40_02040): maltose/maltodextrin ABC transporter substrate-binding protein MalE [K10108]
* malF (ELK40_02035): maltose ABC transporter permease MalF [K10109]
* malG (ELK40_02030): maltose ABC transporter permease MalG [K10110]
* malK (ELK40_02045): maltose/maltodextrin ABC transporter ATP-binding protein MalK [K10111; EC 7.5.2.-]
* ELK40_12660: ABC transporter ATP-binding protein [K10112; EC 7.5.2.-]
* mlaC (ELK40_20095): phospholipid-binding protein MlaC [K07323]
* mlaD (ELK40_20100): outer membrane lipid asymmetry maintenance protein MlaD [K02067]
* mlaE (ELK40_20105): lipid asymmetry maintenance ABC transporter permease subunit MlaE [K02066]
* mlaB (ELK40_20090): lipid asymmetry maintenance protein MlaB [K07122]
* mlaF (ELK40_20110): phospholipid ABC transporter ATP-binding protein MlaF [K02065]
* rbsB (ELK40_22450): ribose ABC transporter substrate-binding protein RbsB [K10439]
* ELK40_02445: transcriptional regulator [K10439]
* ELK40_22455: ribose ABC transporter permease [K10440]
* ELK40_02450: ribose ABC transporter permease [K10440]
* rbsA (ELK40_22460): ribose ABC transporter ATP-binding protein RbsA [K10441; EC 7.5.2.7]
* ELK40_02455: sugar ABC transporter ATP-binding protein [K10441; EC 7.5.2.7]
* ELK40_22465: D-ribose pyranase [K06726; EC 5.4.99.62]
* ELK40_14210: arabinose ABC transporter substrate-binding protein [K10537]
* araH (ELK40_14200): L-arabinose ABC transporter permease AraH [K10538]
* ELK40_14205: L-arabinose ABC transporter ATP-binding protein AraG [K10539; EC 7.5.2.12]
* ELK40_03010: ABC transporter substrate-binding protein [K23508]
* ELK40_03020: ABC transporter permease [K23509]
* yjfF (ELK40_03025): sugar ABC transporter permease YjfF [K23509]
* ELK40_03015: sugar ABC transporter ATP-binding protein [K10820; EC 7.5.2.9]
* mglB (ELK40_15330): galactose/glucose ABC transporter substrate-binding protein MglB [K10540]
* mglC (ELK40_15320): galactose/methyl galactoside ABC transporter permease MglC [K10541]
* mglA (ELK40_15325): galactose/methyl galactoside ABC transporter ATP-binding protein MglA [K10542; EC 7.5.2.11]
* ELK40_01575: D-xylose ABC transporter substrate-binding protein [K10543]
* ELK40_01565: sugar ABC transporter permease [K10544]
* ELK40_01570: xylose ABC transporter ATP-binding protein [K10545; EC 7.5.2.10]
* ELK40_16780: sugar ABC transporter substrate-binding protein [K17208]
* ELK40_16770: ABC transporter permease [K17209]
* ELK40_16775: sugar ABC transporter ATP-binding protein [K17210]
* ugpB (ELK40_02160): sn-glycerol-3-phosphate ABC transporter substrate-binding protein UgpB [K05813]
* ugpA (ELK40_02165): sn-glycerol-3-phosphate ABC transporter permease UgpA [K05814]
* ugpE (ELK40_02170): sn-glycerol-3-phosphate ABC transporter permease UgpE [K05815]
* ELK40_02175: sn-glycerol-3-phosphate import ATP-binding protein UgpC [K05816; EC 7.6.2.10]
* pstS (ELK40_22570): phosphate ABC transporter substrate-binding protein PstS [K02040]
* pstC (ELK40_22575): phosphate ABC transporter permease PstC [K02037]
* pstA (ELK40_22580): phosphate ABC transporter permease PstA [K02038]
* pstB (ELK40_22585): phosphate ABC transporter ATP-binding protein PstB [K02036; EC 7.3.2.1]
* phnD (ELK40_02535): phosphonate ABC transporter substrate-binding protein [K02044]
* phnE (ELK40_02530): phosphonate ABC transporter, permease protein PhnE [K02042]
* ELK40_02540: phosphonate ABC transporter ATP-binding protein [K02041; EC 7.3.2.2]
* ELK40_11160: transporter substrate-binding domain-containing protein [K10013]
* argT (ELK40_16005): lysine/arginine/ornithine ABC transporter substrate-binding protein ArgT [K10013]
* hisM (ELK40_15990): histidine ABC transporter permease HisM [K10015]
* hisQ (ELK40_15995): histidine ABC transporter permease HisQ [K10016]
* hisP (ELK40_15985): histidine ABC transporter ATP-binding protein HisP [K10017; EC 7.4.2.1]
* hisJ (ELK40_16000): histidine ABC transporter substrate-binding protein HisJ [K10014]
* glnH (ELK40_07355): glutamine ABC transporter substrate-binding protein GlnH [K10036]
* glnH (ELK40_06230): glutamine ABC transporter substrate-binding protein GlnH [K10036]
* glnP (ELK40_07350): glutamine ABC transporter permease GlnP [K10037]
* glnP (ELK40_06225): glutamine ABC transporter permease GlnP [K10037]
* glnQ (ELK40_07345): glutamine ABC transporter ATP-binding protein GlnQ [K10038; EC 7.4.2.1]
* glnQ (ELK40_06220): glutamine ABC transporter ATP-binding protein GlnQ [K10038; EC 7.4.2.1]
* ELK40_07665: arginine ABC transporter substrate-binding protein [K09996]
* ELK40_07680: arginine ABC transporter substrate-binding protein [K09997]
* artM (ELK40_07670): arginine ABC transporter permease ArtM [K09998]
* artQ (ELK40_07675): arginine ABC transporter permease ArtQ [K09999]
* artP (ELK40_07685): arginine ABC transporter ATP-binding protein ArtP [K10000; EC 7.4.2.1]
* ELK40_06685: amino acid ABC transporter substrate-binding protein [K10001]
* gltK (ELK40_06675): glutamate/aspartate ABC transporter permease GltK [K10002]
* ELK40_06680: amino acid ABC transporter permease [K10003]
* ELK40_06670: amino acid ABC transporter ATP-binding protein [K10004; EC 7.4.2.1]
* ELK40_20475: amino acid ABC transporter substrate-binding protein [K09969]
* ELK40_20480: amino acid ABC transporter permease [K09970]
* ELK40_20485: ABC transporter permease [K09971]
* ELK40_20490: amino acid ABC transporter ATP-binding protein [K09972; EC 7.4.2.1]
* ELK40_14350: cystine ABC transporter substrate-binding protein [K02424]
* ELK40_14340: cystine ABC transporter permease [K10009]
* yecC (ELK40_14335): L-cystine ABC transporter ATP-binding protein YecC [K10010; EC 7.4.2.1]
* ELK40_11930: branched-chain amino acid ABC transporter substrate-binding protein [K01999]
* ELK40_14260: branched-chain amino acid ABC transporter substrate-binding protein [K01999]
* ELK40_02120: branched-chain amino acid ABC transporter substrate-binding protein [K01999]
* ELK40_02135: high-affinity branched-chain amino acid ABC transporter substrate-binding protein LivK [K01999]
* ELK40_11910: branched-chain amino acid ABC transporter permease [K01997]
* ELK40_14265: branched-chain amino acid ABC transporter permease LivH [K01997]
* livH (ELK40_02140): high-affinity branched-chain amino acid ABC transporter permease LivH [K01997]
* ELK40_11915: ABC transporter ATP-binding protein [K01998]
* livM (ELK40_14270): high-affinity branched-chain amino acid ABC transporter permease LivM [K01998]
* livM (ELK40_02145): high-affinity branched-chain amino acid ABC transporter permease LivM [K01998]
* ELK40_11920: ABC transporter ATP-binding protein [K01995]
* ELK40_14275: ATP-binding cassette domain-containing protein [K01995]
* ELK40_02150: ABC transporter ATP-binding protein [K01995]
* ELK40_11925: ABC transporter ATP-binding protein [K01996]
* ELK40_14280: ABC transporter ATP-binding protein [K01996]
* livF (ELK40_02155): high-affinity branched-chain amino acid ABC transporter ATP-binding protein LivF [K01996]
* ELK40_09760: methionine ABC transporter substrate-binding protein [K02073]
* nlpA (ELK40_00965): lipoprotein NlpA [K02073]
* ELK40_04800: MetQ/NlpA family lipoprotein [K02073]
* ELK40_09755: ABC transporter permease [K02072]
* metI (ELK40_04805): D-methionine ABC transporter permease MetI [K02072]
* ELK40_09750: ATP-binding cassette domain-containing protein [K02071]
* metN (ELK40_04810): D-methionine ABC transporter, ATP-binding protein [K02071]
* urtA (ELK40_11255): urea ABC transporter substrate-binding protein [K11959]
* urtB (ELK40_11260): urea ABC transporter permease subunit UrtB [K11960]
* urtC (ELK40_11265): urea ABC transporter permease subunit UrtC [K11961]
* urtD (ELK40_11270): urea ABC transporter ATP-binding protein UrtD [K11962]
* ELK40_07190: ATP-binding cassette domain-containing protein [K11963]
* urtE (ELK40_11275): urea ABC transporter ATP-binding subunit UrtE [K11963]
* ELK40_08320: oligopeptide ABC transporter substrate-binding protein OppA [K15580]
* ELK40_12610: peptide ABC transporter substrate-binding protein [K15580]
* oppA (ELK40_13135): oligopeptide ABC transporter substrate-binding protein OppA [K15580]
* oppB (ELK40_13130): oligopeptide ABC transporter permease OppB [K15581]
* oppC (ELK40_13125): oligopeptide ABC transporter permease OppC [K15582]
* ELK40_13120: ABC transporter ATP-binding protein [K15583]
* ELK40_13115: ABC transporter ATP-binding protein [K10823]
* ELK40_11190: ABC transporter substrate-binding protein [K12368]
* ELK40_12120: ABC transporter substrate-binding protein [K12368]
* ELK40_01710: ABC transporter substrate-binding protein [K12368]
* dppB (ELK40_01715): dipeptide ABC transporter permease DppB [K12369]
* dppC (ELK40_01720): dipeptide ABC transporter permease DppC [K12370]
* ELK40_01725: dipeptide ABC transporter ATP-binding protein [K12371]
* ELK40_01730: ABC transporter ATP-binding protein [K12372]
* sapA (ELK40_12735): peptide ABC transporter substrate-binding protein SapA [K19226]
* sapB (ELK40_12740): peptide ABC transporter permease SapB [K19227]
* sapC (ELK40_12745): peptide ABC transporter permease SapC [K19228]
* sapD (ELK40_12750): peptide ABC transporter ATP-binding protein SapD [K19229]
* sapF (ELK40_12755): peptide ABC transporter ATP-binding protein SapF [K19230]
* gsiB (ELK40_07505): glutathione ABC transporter substrate-binding protein GsiB [K13889]
* gsiC (ELK40_07510): glutathione ABC transporter permease GsiC [K13890]
* gsiD (ELK40_07515): glutathione ABC transporter permease GsiD [K13891]
* gsiA (ELK40_07500): glutathione ABC transporter ATP-binding protein GsiA [K13892]
* ELK40_15560: ABC transporter substrate-binding protein [K13893]
* yejB (ELK40_15565): microcin C ABC transporter permease YejB [K13894]
* ELK40_15570: ABC transporter permease [K13895]
* yejF (ELK40_15575): microcin C ABC transporter ATP-binding protein YejF [K13896]
* ELK40_06395: Fe2+-enterobactin ABC transporter substrate-binding protein [K23185]
* ELK40_06385: Fe(3+)-siderophore ABC transporter permease [K23186]
* ELK40_06380: iron-enterobactin ABC transporter permease [K23187]
* ELK40_06375: iron-enterobactin ABC transporter ATP-binding protein [K23188; EC 7.2.2.17, 7.2.2.-]
* fhuD (ELK40_04585): Fe(3+)-hydroxamate ABC transporter substrate-binding protein FhuD [K23227]
* fhuB (ELK40_04590): Fe(3+)-hydroxamate ABC transporter permease FhuB [K23228]
* fhuC (ELK40_04580): Fe3+-hydroxamate ABC transporter ATP-binding protein FhuC [K10829; EC 7.2.2.16]
* btuF (ELK40_04615): vitamin B12 ABC transporter substrate-binding protein BtuF [K06858]
* btuC (ELK40_09545): vitamin B12 ABC transporter permease BtuC [K06073]
* btuD (ELK40_09555): vitamin B12 ABC transporter ATP-binding protein BtuD [K06074; EC 7.6.2.8]
* znuA (ELK40_13975): zinc ABC transporter substrate-binding protein ZnuA [K09815]
* znuB (ELK40_13985): zinc ABC transporter permease subunit ZnuB [K09816]
* znuC (ELK40_13980): zinc ABC transporter ATP-binding protein ZnuC [K09817; EC 7.2.2.20]
* lsrB (ELK40_19665): autoinducer 2 ABC transporter substrate-binding protein LsrB [K10555]
* lsrC (ELK40_19675): autoinducer 2 ABC transporter permease LsrC [K10556]
* ELK40_19670: autoinducer 2 import system permease LsrD [K10557]
* lsrA (ELK40_19680): autoinducer 2 ABC transporter ATP-binding protein LsrA [K10558]
* lolC (ELK40_09055): lipoprotein-releasing ABC transporter permease subunit LolC [K09808]
* lolE (ELK40_09065): lipoprotein-releasing ABC transporter permease subunit LolE [K09808]
* lolD (ELK40_09060): lipoprotein-releasing ABC transporter ATP-binding protein LolD [K09810; EC 7.6.2.-]
* lptF (ELK40_20190): lipopolysaccharide ABC transporter permease LptF [K07091]
* lptG (ELK40_20185): lipopolysaccharide ABC transporter permease LptG [K11720]
* ELK40_20140: lipopolysaccharide ABC transporter ATP-binding protein [K06861; EC 7.5.2.5]
* ftsX (ELK40_02105): cell division protein FtsX [K09811]
* ftsE (ELK40_02100): cell division ATP-binding protein FtsE [K09812]
* msbA (ELK40_08020): lipid A ABC transporter ATP-binding protein/permease MsbA [K11085; EC 7.5.2.6]
* ELK40_05620: SmdA family multidrug ABC transporter permease/ATP-binding protein [K18889]
* ELK40_05625: SmdB family multidrug efflux ABC transporter permease/ATP-binding protein [K18890]
* ELK40_22330: peptidase domain-containing ABC transporter [K13409]
* ELK40_10985: type I secretion system permease/ATPase [K12541]
* ELK40_17730: type I secretion system permease/ATPase [K12541]
* cydC (ELK40_07900): cysteine/glutathione ABC transporter ATP-binding protein/permease CydC [K16012]
* cydD (ELK40_07905): cysteine/glutathione ABC transporter permease/ATP-binding protein CydD [K16013]
* macB (ELK40_07855): macrolide ABC transporter ATP-binding protein/permease MacB [K05685; EC 7.6.2.-]
* ELK40_15655: multidrug ABC transporter permease/ATP-binding protein [K06159]

This pathway is ABC transporters - Enterobacter sp. N18-03635.
KEGG pathway enb02010
Class: Environmental Information Processing > Membrane transport
